Pseudomonas_aeruginosa_W36662_SEED_model (liaochen1988/Source_code_for_Pseudomonas_Metabolomics_Paper): Glycine, serine and threonine metabolism
Organism: Pseudomonas aeruginosa
32 reactions and 58 genes.
The model file names no subsystems; reactions are grouped by the subsystem or pathway that their identifiers have in BiGG, VMH, KEGG or MetaCyc, so a group may be only a fragment of its pathway.

reaction | equation | compartment | EC | gene rule | PMID
rxn00337_c0: ATP:L-aspartate 4-phosphotransferase | ATP + L-Aspartate <-> ADP + 4-Phospho-L-aspartate | cytosol_0 | 2.7.2.4 | fig|287.6637.peg.4680 | -
rxn01643_c0: L-Aspartate-4-semialdehyde:NADP+ oxidoreductase (phosphorylating) | NADPH + H+ + 4-Phospho-L-aspartate -> NADP + Phosphate + L-Aspartate4-semialdehyde | cytosol_0 | 1.2.1.11 | fig|287.6637.peg.3997 or fig|287.6637.peg.3997 | -
rxn01301_c0: L-Homoserine:NAD+ oxidoreductase | NAD + L-Homoserine <-> NADH + H+ + L-Aspartate4-semialdehyde | cytosol_0 | 1.1.1.3 | fig|287.6637.peg.1453 or fig|287.6637.peg.1453 | -
rxn01302_c0: L-Homoserine:NADP+ oxidoreductase | NADP + L-Homoserine <-> NADPH + H+ + L-Aspartate4-semialdehyde | cytosol_0 | 1.1.1.3 | fig|287.6637.peg.1453 or fig|287.6637.peg.1453 | -
rxn01102_c0: ATP:(R)-glycerate 3-phosphotransferase | ATP + Glycerate <-> ADP + H+ + 3-Phosphoglycerate | cytosol_0 | 2.7.1.31 | fig|287.6637.peg.4042 or fig|287.6637.peg.4517 or fig|287.6637.peg.6367 | -
rxn01101_c0: 3-Phospho-D-glycerate:NAD+ 2-oxidoreductase | NAD + 3-Phosphoglycerate <-> NADH + H+ + 3-Phosphonooxypyruvate | cytosol_0 | 1.1.1.95 | fig|287.6637.peg.428 or fig|287.6637.peg.4235 | -
rxn02914_c0: 3-Phosphoserine:2-oxoglutarate aminotransferase | 2-Oxoglutarate + phosphoserine <-> L-Glutamate + 3-Phosphonooxypyruvate | cytosol_0 | 2.6.1.52 | fig|287.6637.peg.2031 | -
rxn01013_c0: D-Glycerate:NADP+ 2-oxidoreductase | NADP + Glycerate <-> NADPH + H+ + Hydroxypyruvate | cytosol_0 | 1.1.1.79, 1.1.1.81 | fig|287.6637.peg.1226 or fig|287.6637.peg.1226 | -
rxn01011_c0: D Glycerate NAD 2 oxidoreductase | NAD + Glycerate <-> NADH + H+ + Hydroxypyruvate | cytosol_0 | 1.1.1.26, 1.1.1.29, 1.1.1.81 | fig|287.6637.peg.1226 or fig|287.6637.peg.1226 or fig|287.6637.peg.5382 or fig|287.6637.peg.1226 | -
rxn01300_c0: ATP:L-homoserine O-phosphotransferase | ATP + L-Homoserine <-> ADP + H+ + O-Phospho-L-homoserine | cytosol_0 | 2.7.1.39 | fig|287.6637.peg.2299 or fig|287.6637.peg.6346 | -
rxn01069_c0: O phospho L homoserine phosphate lyase adding waterL threonine forming | H2O + O-Phospho-L-homoserine -> Phosphate + L-Threonine | cytosol_0 | 4.2.3.1, 4.2.99.2 | fig|287.6637.peg.1454 | -
rxn00737_c0: L threonine ammonia lyase 2 oxobutanoate forming | L-Threonine -> NH3 + 2-Oxobutyrate | cytosol_0 | 4.3.1.19 | fig|287.6637.peg.444 or fig|287.6637.peg.4204 | -
rxn00541_c0: L threonine acetaldehyde lyase glycine forming | L-Threonine <-> Glycine + Acetaldehyde | cytosol_0 | 4.1.2.5 | fig|287.6637.peg.4682 or fig|287.6637.peg.6260 | -
rxn00692_c0: 5,10-Methylenetetrahydrofolate:glycine hydroxymethyltransferase | H2O + Glycine + 5-10-Methylenetetrahydrofolate <-> L-Serine + Tetrahydrofolate | cytosol_0 | 2.1.2.1 | (fig|287.6637.peg.5353 or fig|287.6637.peg.6262 or fig|287.6637.peg.3065) or fig|287.6637.peg.1644 | -
rxn00165_c0: L-serine ammonia-lyase | L-Serine -> NH3 + Pyruvate | cytosol_0 | 4.2.1.13, 4.3.1.17, 4.3.1.19 | (fig|287.6637.peg.3064 or fig|287.6637.peg.6226) and (fig|287.6637.peg.3064 or fig|287.6637.peg.6226) | -
rxn05909_c0: L serine hydro lyase adding hydrogen sulfide L cysteine forming | L-Serine + H+ + H2S <-> H2O + L-Cysteine | cytosol_0 | 4.2.1.22 | fig|287.6637.peg.515 | -
rxn01964_c0: L serine hydro lyase adding 1 C indol 3 ylglycerol 3 phosphate L tryptophan and glyceraldehyde 3 phosphate forming | L-Serine + Indoleglycerol phosphate -> H2O + L-Tryptophan + Glyceraldehyde3-phosphate | cytosol_0 | 4.2.1.20 | (fig|287.6637.peg.37 and fig|287.6637.peg.36) or fig|287.6637.peg.6085 | -
rxn06600_c0: S aminomethyldihydrolipoylprotein 6S tetrahydrofolate aminomethyltransferase ammonia forming | Tetrahydrofolate + S-Aminomethyldihydrolipoylprotein -> NH3 + 5-10-Methylenetetrahydrofolate + Dihydrolipolprotein | cytosol_0 | 2.1.2.10 | ((fig|287.6637.peg.3063 or fig|287.6637.peg.6055) and (fig|287.6637.peg.6054 or fig|287.6637.peg.3068)) or fig|287.6637.peg.4639 | -
rxn06493_c0: dihydrolipoylprotein:NAD+ oxidoreductase | NAD + Dihydrolipolprotein <-> NADH + H+ + Lipoylprotein | cytosol_0 | 1.8.1.4 | fig|287.6637.peg.5641 or ((fig|287.6637.peg.3068 or fig|287.6637.peg.6054) and (fig|287.6637.peg.3066 or fig|287.6637.peg.6053 or fig|287.6637.peg.3067)) or ((fig|287.6637.peg.3068 or fig|287.6637.peg.6054) and unknown genes | -
rxn06377_c0: glycine lipoylprotein oxidoreductase decarboxylating and acceptor aminomethylating | Glycine + H+ + Lipoylprotein -> CO2 + S-Aminomethyldihydrolipoylprotein | cytosol_0 | 1.4.4.2 | fig|287.6637.peg.3067 or fig|287.6637.peg.3066 or fig|287.6637.peg.6053 | -
rxn00269_c0: glycine oxygen oxidoreductase deaminating | H2O + O2 + Glycine -> NH3 + H2O2 + Glyoxalate | cytosol_0 | 1.4.3.19, 1.4.3.2, 1.4.3.3 | fig|287.6637.peg.5295 | -
rxn00404_c0: L-Arginine:glycine amidinotransferase | Glycine + L-Arginine <-> Ornithine + Glycocyamine | cytosol_0 | 2.1.4.1 | fig|287.6637.peg.3650 | -
rxn00599_c0: Succinyl-CoA:glycine C-succinyl-transferase(decarboxylating) | Glycine + Succinyl-CoA + H+ -> CoA + 5-Aminolevulinate + CO2 | cytosol_0 | 2.3.1.37 | unknown gene | -
rxn00420_c0: O phospho L serine phosphohydrolase | H2O + phosphoserine -> Phosphate + L-Serine | cytosol_0 | 3.1.3.3 | fig|287.6637.peg.6398 or fig|287.6637.peg.449 or fig|287.6637.peg.6137 or fig|287.6637.peg.1939 or fig|287.6637.peg.5778 or fig|287.6637.peg.4408 or fig|287.6637.peg.2299 | -
rxn12191_c0: rxn12191 | NADP + Choline <-> NADPH + H+ + Betaine aldehyde | cytosol_0 | 1.1.1.-, 1.1.1.1 | fig|287.6637.peg.4404 or fig|287.6637.peg.6026 or fig|287.6637.peg.2689 or fig|287.6637.peg.6274 or fig|287.6637.peg.2882 or fig|287.6637.peg.2557 | -
rxn01867_c0: p-cumic alcohol:NAD+ oxidoreductase | H2O + NAD + Betaine aldehyde -> NADH + 2 H+ + BET | cytosol_0 | 1.2.1.8 | fig|287.6637.peg.6219 | -
rxn01868_c0: p-Cumic alcohol:NADP+ oxidoreductase | H2O + NADP + Betaine aldehyde -> NADPH + 2 H+ + BET | cytosol_0 | 1.2.1.8 | fig|287.6637.peg.6219 | -
rxn10770_c0: choline dehydrogenase | NAD + Choline <-> NADH + H+ + Betaine aldehyde | cytosol_0 | 1.1.1.1 | fig|287.6637.peg.6218 or (fig|287.6637.peg.2882 or fig|287.6637.peg.2557 or fig|287.6637.peg.4404 or fig|287.6637.peg.6026 or fig|287.6637.peg.2689 or fig|287.6637.peg.6274) | -
rxn00742_c0: L cystathionine cysteine lyase deaminating 2 oxobutanoate forming | H2O + Cystathionine -> NH3 + L-Cysteine + 2-Oxobutyrate | cytosol_0 | 4.4.1.1 | fig|287.6637.peg.516 | -
rxn00166_c0: D-serine ammonia-lyase | D-Serine -> NH3 + Pyruvate | cytosol_0 | 4.3.1.18 | fig|287.6637.peg.1829 | -
rxn01142_c0: Creatine amidinohydrolase | H2O + Creatine <-> Urea + Sarcosine | cytosol_0 | 3.5.3.3 | fig|287.6637.peg.4123 | -
rxn00433_c0: Sarcosine:oxygen oxidoreductase (demethylating) | H2O + O2 + Sarcosine -> H2O2 + Glycine + Formaldehyde | cytosol_0 | 1.5.3.1 | fig|287.6637.peg.6263 and fig|287.6637.peg.6265 | -

Genes: fig|287.6637.peg.6219, fig|287.6637.peg.3064, fig|287.6637.peg.6226, fig|287.6637.peg.5641, fig|287.6637.peg.3068, fig|287.6637.peg.6054, fig|287.6637.peg.3066, fig|287.6637.peg.6053, fig|287.6637.peg.3067, fig|287.6637.peg.4680, fig|287.6637.peg.4042, fig|287.6637.peg.4517, fig|287.6637.peg.6367, fig|287.6637.peg.5353, fig|287.6637.peg.6262, fig|287.6637.peg.3065, fig|287.6637.peg.1644, fig|287.6637.peg.5295, fig|287.6637.peg.6263, fig|287.6637.peg.6265, fig|287.6637.peg.1453, fig|287.6637.peg.3997, fig|287.6637.peg.444, fig|287.6637.peg.4204, fig|287.6637.peg.1226, fig|287.6637.peg.2299, fig|287.6637.peg.6346, fig|287.6637.peg.3650, fig|287.6637.peg.6398, fig|287.6637.peg.449, fig|287.6637.peg.6137, fig|287.6637.peg.1939, fig|287.6637.peg.5778, fig|287.6637.peg.4408, fig|287.6637.peg.4404, fig|287.6637.peg.6026, fig|287.6637.peg.2689, fig|287.6637.peg.6274, fig|287.6637.peg.2882, fig|287.6637.peg.2557, fig|287.6637.peg.1454, fig|287.6637.peg.515, fig|287.6637.peg.428, fig|287.6637.peg.4235, fig|287.6637.peg.3063, fig|287.6637.peg.6055, fig|287.6637.peg.4639, fig|287.6637.peg.516, fig|287.6637.peg.1829, fig|287.6637.peg.4682, fig|287.6637.peg.6260, fig|287.6637.peg.4123, fig|287.6637.peg.5382, fig|287.6637.peg.6218, fig|287.6637.peg.37, fig|287.6637.peg.36, fig|287.6637.peg.6085, fig|287.6637.peg.2031